Ubiquinone and other terpenoid-quinone biosynthesis in Streptococcus pneumoniae D39
Subsystem of AGORA2 Streptococcus pneumoniae D39, a genome-scale metabolic model of Streptococcus pneumoniae D39, version 2.01. It holds 21 reactions and 1 gene.

reaction | equation | compartment | EC | gene rule | PMID
2OMMBOX: oxidoreductase | 2-Octaprenyl-3-methyl-6-methoxy-1,4-benzoquinone + NADPH + O2 -> H2O + NADP+ + 2-Octaprenyl-3-methyl-5-hydroxy-6-methoxy-1,4-benzoquinone | cytosol | 1.14.13.- | - | -
DMQMT2: 3-demethylubiquinone-9 3-o-methyltransferase | S-Adenosyl-L-methionine + 2-Octaprenyl-3-methyl-5-hydroxy-6-methoxy-1,4-benzoquinone <-> S-Adenosyl-L-homocysteine + Ubiquinone-8 | cytosol | 2.1.1.64 | - | -
AMMQT7rev: S-adenosylmethione:2-demthylmenaquinone methyltransferase (menaquinone 7), reversed | S-Adenosyl-L-homocysteine + H+ + Menaquinone 7 -> 2-Demethylmenaquinone 7 + S-Adenosyl-L-methionine | cytosol | 2.1.1.163 | - | -
DHNAOT7: 1,4-dihydroxy-2-naphthoate polyprenyltransferase | 2-Demethylmenaquinone 7 + CO2 + NADH + Diphosphate -> 1,4-Dihydroxy-2-naphthoate + all-trans-Heptaprenyl diphosphate + NAD+ | cytosol | 2.5.1.74 | - | -
DHNAOT4: 1,4-dihydroxy-2-naphthoate octaprenyltransferase | 1,4-Dihydroxy-2-naphthoate + H+ + all-trans-Octaprenyl diphosphate -> 2-Demethylmenaquinol 8 + CO2 + Diphosphate | cytosol | 2.5.1.74 | - | -
AMMQT8r: S-adenosylmethione:2-demthylmenaquinone methyltransferase (menaquinone 8) | 2-Demethylmenaquinone 8 + S-Adenosyl-L-methionine <-> S-Adenosyl-L-homocysteine + H+ + Menaquinone 8 | cytosol | - | 373153.27.1557.peg | -
DMQMT: 3-Dimethylubiquinonol 3-methyltransferase | 2-Octaprenyl-3-methyl-5-hydroxy-6-methoxy-1,4-benzoquinol + S-Adenosyl-L-methionine -> S-Adenosyl-L-homocysteine + H+ + Ubiquinol-8 | cytosol | 2.1.1.64 | - | -
OHPHM: 2-octaprenyl-6-hydroxyphenol methylase | 2-Octaprenyl-6-hydroxyphenol + S-Adenosyl-L-methionine -> 2-Octaprenyl-6-methoxyphenol + S-Adenosyl-L-homocysteine + H+ | cytosol | 2.1.1.222, 2.1.1.64 | - | -
2OMPHH: 2-octaprenyl-6-methoxyphenol hydroxylase | 2-Octaprenyl-6-methoxyphenol + O2 -> 2-Octaprenyl-6-methoxy-1,4-benzoquinone + H2O | cytosol | 1.14.13.- | - | -
OMPHHX3: 2-octaprenyl-6-methoxyphenol hydroxylase (anaerobic) | 2-Octaprenyl-6-methoxyphenol + 2 ATP + 3 H2O + NAD+ -> 2-Octaprenyl-6-methoxy-1,4-benzoquinol + 2 ADP + 3 H+ + NADH + 2 phosphate | cytosol | 1.14.13.- | - | -
OMBZLM: 2-Octaprenyl-6-methoxy-benzoquinol methylase | 2-Octaprenyl-6-methoxy-1,4-benzoquinol + S-Adenosyl-L-methionine -> 2-Octaprenyl-3-methyl-6-methoxy- 1,4-benzoquinol + S-Adenosyl-L-homocysteine + H+ | cytosol | 2.1.1.201 | - | -
OMMBLHX3: 2-Octaprenyl-3-methyl-6-methoxy-1,4-benzoquinol hydroxylase (anaerobic) | 2-Octaprenyl-3-methyl-6-methoxy- 1,4-benzoquinol + 2 ATP + 3 H2O + NAD+ -> 2-Octaprenyl-3-methyl-5-hydroxy-6-methoxy-1,4-benzoquinol + 2 ADP + 3 H+ + NADH + 2 phosphate | cytosol | 1.14.13.- | - | -
CHRPL: Chorismate pyruvate lyase | chorismate -> 4-hydroxybenzoate + Pyruvate | cytosol | 4.1.3.40 | - | -
HBZOPT: Hydroxybenzoate octaprenyltransferase | 4-hydroxybenzoate + all-trans-Octaprenyl diphosphate -> 3-Octaprenyl-4-hydroxybenzoate + Diphosphate | cytosol | 2.5.1.39 | - | -
OPHBDC: Octaprenyl-hydroxybenzoate decarboxylase | 3-Octaprenyl-4-hydroxybenzoate + H+ -> 2-Octaprenylphenol + CO2 | cytosol | 4.1.1.- | - | -
OPHHX3: 2-Octaprenylphenol hydroxylase (anaerobic) | 2-Octaprenylphenol + 2 ATP + 3 H2O + NAD+ -> 2-Octaprenyl-6-hydroxyphenol + 2 ADP + 3 H+ + NADH + 2 phosphate | cytosol | - | - | -
2S6HCC: 2 succinyl 6 hydroxy 2 4 cyclohexadiene 1 carboxylate synthase | 2-Oxoglutarate + H+ + Isochorismate <-> 2-Succinyl-6-hydroxy-2,4-cyclohexadiene-1-carboxylate + CO2 + Pyruvate | cytosol | 4.2.99.20, 2.2.1.9 | - | -
SUCBZS: O-succinylbenzoate-CoA synthase | 2-Succinyl-6-hydroxy-2,4-cyclohexadiene-1-carboxylate -> H2O + o-Succinylbenzoate | cytosol | 4.2.1.- | - | -
SUCBZL: o-succinylbenzoate-CoA ligase | ATP + CoA + o-Succinylbenzoate -> AMP + Diphosphate + O-Succinylbenzoyl-CoA | cytosol | 6.2.1.26 | - | -
NPHS: naphthoate synthase | O-Succinylbenzoyl-CoA -> CoA + 1,4-Dihydroxy-2-naphthoate | cytosol | 4.1.3.36 | - | -
ICHORS: isochorismate synthase | chorismate <-> Isochorismate | cytosol | 5.4.99.6 | - | -